Starch and sucrose metabolism in Salmonella typhimurium (strain 14028s / SGSC 2262)
Subsystem of Path2Models BMID000000141920, a genome-scale metabolic model of Salmonella typhimurium (strain 14028s / SGSC 2262). It holds 32 reactions and 42 genes.
The model assigns no subsystems; reactions are grouped by the KEGG pathway of their KEGG reaction, so a group may be only a fragment of its pathway. Arrows are two-way because the pipeline did not curate directions.

- beta-D-fructofuranose 6-phosphate(2-) ⇌ alpha-D-glucose 6-phosphate(2-) in the intracellular. alpha-D-Glucose 6-phosphate ketol-isomerase (EC 5.3.1.9), encoded by STM14_3322 or STM14_5075 or MetaCyc_GH9O_5189_MONOMER. KEGG R02740.
- alpha-D-glucose 6-phosphate(2-) ⇌ alpha-D-glucose 1-phosphate(2-) in the intracellular. alpha-D-Glucose 1-phosphate 1,6-phosphomutase (EC 5.4.2.10, 5.4.2.2, 5.4.2.5, 5.4.2.6, 5.4.2.8), encoded by STM14_0815 or MetaCyc_GH9O_2836_MONOMER. KEGG R00959.
- H(+) + diphosphate(3-) + UDP-D-glucose(2-) ⇌ H(+) + UTP (3-) + alpha-D-glucose 1-phosphate(2-) in the intracellular. UTP:alpha-D-glucose-1-phosphate uridylyltransferase (EC 2.7.7.9), encoded by STM14_2118 or STM14_2592 or MetaCyc_GH9O_930_MONOMER or MetaCyc_GH9O_1487_MONOMER. KEGG R00289.
- H2O + UDP-D-glucose(2-) ⇌ 2 H(+) + UMP(2-) + alpha-D-glucose 1-phosphate(2-) in the intracellular. UDP-glucose glucophosphohydrolase (EC 3.6.1.45, 3.6.1.8, 3.6.1.9), encoded by STM14_3559. KEGG R00287.
- H(+) + diphosphate(3-) + CDP-D-glucose(2-) ⇌ H(+) + CTP(3-) + alpha-D-glucose 1-phosphate(2-) in the intracellular. CTP:alpha-D-glucose-1-phosphate cytidylyltransferase (EC 2.7.7.33), encoded by STM14_2586. KEGG R00956.
- H(+) + ATP + alpha-D-glucose 1-phosphate(2-) ⇌ diphosphate(3-) + ADP-D-glucose in the intracellular. ATP:alpha-D-glucose-1-phosphate adenylyltransferase (EC 2.7.7.27), encoded by STM14_4256 or MetaCyc_GH9O_4380_MONOMER. KEGG R00948.
- linear maltodextrin + ADP ⇌ ADP-D-glucose + linear maltodextrin in the intracellular. ADP-glucose:1,4-alpha-D-glucan 4-alpha-D-glucosyltransferase (EC 2.4.1.21), encoded by STM14_4255. KEGG R02421, R06049.
- linear maltodextrin ⇌ starch in the intracellular. 1,4-alpha-D-Glucan:1,4-alpha-D-glucan 6-alpha-D-(1,4-alpha-D-glucano)-transferase (EC 2.4.1.18), encoded by STM14_4258. KEGG R02110, R06186.
- starch ⇌ starch + H2O in the intracellular. 1,4-alpha-D-Glucan glucanohydrolase (EC 3.2.1.1), encoded by STM14_2383 or STM14_4420. KEGG R02108, R06209.
- linear maltodextrin + alpha-D-glucose 1-phosphate(2-) ⇌ starch + phosphate in the intracellular. 1,4-alpha-D-Glucan:orthophosphate alpha-D-glucosyltransferase (EC 2.4.1.1), encoded by STM14_4232 or STM14_4254. KEGG R02111, R06185.
- alpha,alpha-trehalose ⇌ starch in the intracellular. R09995, encoded by STM14_1881 or STM14_1882 or STM14_4257. KEGG R09995.
- maltose ⇌ D-glucopyranose + linear maltodextrin in the intracellular. 1,4-alpha-D-Glucan:1,4-alpha-D-glucan 4-alpha-D-glycosyltransferase (EC 2.4.1.25), encoded by STM14_4231 or STM14_0475 or STM14_4832. KEGG R05196, R06069.
- alpha,alpha-trehalose + H2O ⇌ 2 D-glucopyranose in the intracellular. alpha,alpha-trehalose glucohydrolase (EC 3.2.1.28), encoded by STM14_2172 or STM14_4334. KEGG R00010, R06103.
- H2O + alpha,alpha-trehalose 6-phosphate(2-) ⇌ D-glucopyranose + beta-D-glucose 6-phosphate(2-) in the intracellular. alpha,alpha-Trehalose-6-phosphate phosphoglucohydrolase (EC 3.2.1.122, 3.2.1.93), encoded by STM14_5345. KEGG R00837, R06113.
- beta-D-glucose 1-phosphate(2-) ⇌ beta-D-glucose 6-phosphate(2-) in the intracellular. beta-D-Glucose 1-phosphate 1,6-phosphomutase (EC 5.4.2.6), no gene assigned. KEGG R02728.
- alpha-D-glucose 1,6-bisphosphate(4-) + alpha-D-glucose ⇌ 2 alpha-D-glucose 1-phosphate(2-) in the intracellular. D-Glucose-1-phosphate:D-glucose-1-phosphate 6-phosphotransferase (EC 2.7.1.41), encoded by STM14_1270. KEGG R00960.
- H(+) + alpha-D-glucose 6-phosphate(2-) + ADP ⇌ ATP + alpha-D-glucose in the intracellular. ATP:alpha-D-glucose 6-phosphotransferase (EC 2.7.1.1, 2.7.1.2), encoded by STM14_2956. KEGG R01786.
- sucrose + H2O ⇌ beta-D-fructofuranose + alpha-D-glucose in the intracellular. sucrose alpha-glucohydrolase (EC 3.2.1.20, 3.2.1.21, 3.2.1.22, 3.2.1.26, 3.2.1.48), encoded by STM14_0475 or STM14_4832. KEGG R00802, R06088.
- H2O + D-glucoside ⇌ a primary alcohol + alpha-D-glucose in the intracellular. D-Glucoside glucohydrolase (EC 3.2.1.21), encoded by STM14_2670. KEGG R03527.
- maltose + H2O ⇌ 2 alpha-D-glucose in the intracellular. maltose glucohydrolase (EC 3.2.1.20), encoded by STM14_0475 or STM14_4832 or STM14_4231. KEGG R00028, R06084.
- H2O + alpha-D-glucose 6-phosphate(2-) ⇌ phosphate + alpha-D-glucose in the intracellular. alpha-D-Glucose 6-phosphate phosphohydrolase (EC 3.1.3.9), encoded by STM14_2956. KEGG R01788.
- H(+) + ADP + beta-D-fructofuranose 6-phosphate(2-) ⇌ beta-D-fructofuranose + ATP in the intracellular. ATP:D-fructose 6-phosphotransferase (EC 2.7.1.1, 2.7.1.4), encoded by STM14_0465 or STM14_4890. KEGG R00760, R00867.
- H(+) + UDP + alpha,alpha-trehalose 6-phosphate(2-) ⇌ alpha-D-glucose 6-phosphate(2-) + UDP-D-glucose(2-) in the intracellular. UDPglucose:D-glucose-6-phosphate 1-alpha-D-glucosyltransferase (EC 2.4.1.15), encoded by STM14_2345 or MetaCyc_GH9O_1228_MONOMER. KEGG R02737, R06226.
- H2O + UDP-D-glucose(2-) + 2 NAD(+) ⇌ 3 H(+) + 2 NADH(2-) + UDP-alpha-D-glucuronate(3-) in the intracellular. UDP-glucose:NAD+ 6-oxidoreductase (EC 1.1.1.22), encoded by STM14_2574. KEGG R00286.
- UDP + Cellulose ⇌ UDP-D-glucose(2-) + Cellulose in the intracellular. UDP-glucose:glycogen 4-alpha-D-glucosyltransferase (EC 2.4.1.12), encoded by STM14_4358. KEGG R02889, R06023.
- H2O + Cellulose ⇌ beta-D-glucose + Cellulose in the intracellular. 1,4-beta-D-Glucan glucohydrolase (EC 3.2.1.21), encoded by STM14_2670. KEGG R02887, R06077.
- H2O + cellobiose ⇌ 2 beta-D-glucose in the intracellular. cellobiose glucohydrolase (EC 3.2.1.21), encoded by STM14_2670. KEGG R00026.
- H2O + Cellulose ⇌ cellobiose + Cellulose in the intracellular. 1,4-(1,3;1,4)-beta-D-Glucan 4-glucanohydrolase (EC 3.2.1.4, 3.2.1.91), encoded by STM14_4356. KEGG R02886.
- H2O + a pectin ⇌ methanol + Pectate in the intracellular. Pectin pectylhydrolase (EC 3.1.1.11), encoded by STM14_0912. KEGG R02362, R06250.
- H2O + alpha,alpha-trehalose 6-phosphate(2-) ⇌ alpha,alpha-trehalose + phosphate in the intracellular. Trehalose-6-phosphate phosphohydrolase (EC 3.1.3.12), encoded by STM14_2346 or MetaCyc_GH9O_1227_MONOMER. KEGG R02778, R06228.
- 2 H(+) + alpha,alpha-trehalose 6-phosphate(2-) + Protein histidine ⇌ alpha,alpha-trehalose + Protein N(pi)-phospho-L-histidine in the intracellular. R02780 (EC 2.7.1.69), encoded by STM14_2991. KEGG R02780, R06229.
- 2 H(+) + maltose 6'-phosphate(2-) + Protein histidine ⇌ maltose + Protein N(pi)-phospho-L-histidine in the intracellular. Protein-N(pai)-phosphohistidine:sugar N(pai)-phosphotransferase (EC 2.7.1.69), encoded by STM14_2991. KEGG R04111, R06236.

Genes: STM14_3322, STM14_5075, MetaCyc_GH9O_5189_MONOMER, STM14_0815, MetaCyc_GH9O_2836_MONOMER, STM14_2956, STM14_2118, STM14_2592, MetaCyc_GH9O_930_MONOMER, MetaCyc_GH9O_1487_MONOMER, STM14_2574, STM14_0912, STM14_0465, STM14_4890, STM14_3559, STM14_2670, STM14_0475, STM14_4832, STM14_4356, STM14_4358, STM14_2586, STM14_2345, MetaCyc_GH9O_1228_MONOMER, STM14_4256, MetaCyc_GH9O_4380_MONOMER, STM14_4258, STM14_2346, MetaCyc_GH9O_1227_MONOMER, STM14_2172, STM14_4334, STM14_5345, STM14_2383, STM14_4420, STM14_4231, STM14_4232, STM14_4254, STM14_4255, STM14_2991, STM14_1881, STM14_1882, STM14_4257, STM14_1270